Path2Models BMID000000141033: Pyruvate metabolism
Organism: Pyrococcus horikoshii (strain ATCC 700860 / DSM 12428 / JCM 9974 / NBRC 100139 / OT-3)
25 reactions and 39 genes.
The model assigns no subsystems; reactions are grouped by the KEGG pathway of their KEGG reaction, so a group may be only a fragment of its pathway. Arrows are two-way because the pipeline did not curate directions.

1. (S)-malate hydro-lyase (fumarate-forming) (MNXR2338_i), EC 4.2.1.2
   H2O + fumarate(2-) <=> (S)-malate  (intracellular)
   Genes: PH_RS07935 or PH_RS07940 or MetaCyc_GJWR_1681_MONOMER or MetaCyc_GJWR_1682_MONOMER

2. (S)-malate:NADP+ oxidoreductase (MNXR3468_i), EC 1.1.1.299, 1.1.1.82
   H(+) + oxaloacetate + NADPH <=> NADP(+) + (S)-malate  (intracellular)
   Genes: MetaCyc_GJWR_1275_MONOMER

3. (S)-Malate:NADP+ oxidoreductase(oxaloacetate-decarboxylating) (MNXR3471_i), EC 1.1.1.38, 1.1.1.39, 1.1.1.40, 4.1.1.3
   CO(2) + pyruvate + NADPH <=> NADP(+) + (S)-malate  (intracellular)
   Genes: MetaCyc_GJWR_1275_MONOMER

4. (S)-malate:NAD+ oxidoreductase (MNXR3464_i), EC 1.1.1.299, 1.1.1.37, 1.1.1.38
   H(+) + NADH(2-) + oxaloacetate <=> NAD(+) + (S)-malate  (intracellular)
   Genes: MetaCyc_GJWR_1274_MONOMER

5. (S)-malate:NAD+ oxidoreductase (decarboxylating) (MNXR3470_i), EC 1.1.1.38, 1.1.1.39, 1.1.1.40, 4.1.1.3
   NAD(+) + (S)-malate <=> NADH(2-) + CO(2) + pyruvate  (intracellular)
   Genes: MetaCyc_GJWR_1275_MONOMER

6. GTP:oxaloacetate carboxy-lyase (adding GTP;phosphoenolpyruvate-forming) (MNXR55831_i), EC 4.1.1.32
   H(+) + oxaloacetate + GTP <=> CO(2) + GDP(2-) + phosphoenolpyruvate  (intracellular)
   Genes: PH_RS01400 or ppcA or MetaCyc_GJWR_19_MONOMER or MetaCyc_GJWR_294_MONOMER

7. ITP:oxaloacetate carboxy-lyase (adding ITP; phosphoenolpyruvate-forming) (MNXR57656_i), EC 4.1.1.32, 4.1.1.49
   H(+) + CO(2) + phosphoenolpyruvate + IDP <=> ITP(3-) + oxaloacetate  (intracellular)
   Genes: PH_RS01400 or ppcA

8. Pyruvate:carbon-dioxide ligase (ADP-forming) (MNXR4112_i), EC 6.4.1.1
   pyruvate + ATP + bicarbonate <=> H(+) + oxaloacetate + ADP + phosphate  (intracellular)
   Genes: PH_RS03940 or PH_RS06030

9. phosphate:oxaloacetate carboxy-lyase (adding phosphate;phosphoenolpyruvate-forming) (MNXR4381_i), EC 4.1.1.31
   H(+) + oxaloacetate + phosphate <=> CO(2) + H2O + phosphoenolpyruvate  (intracellular)
   Genes: ppcA or PH_RS01400

10. pyruvate:ferredoxin 2-oxidoreductase (CoA-acetylating) (MNXR56605_i), EC 1.2.7.-, 1.2.7.1
   H(+) + CO(2) + reduced ferredoxin + acetyl-CoA(4-) <=> CoA + oxidized ferredoxin + pyruvate  (intracellular)
   Genes: porD or porA or porB or MetaCyc_GJWR_676_MONOMER or MetaCyc_GJWR_670_MONOMER or MetaCyc_GJWR_674_MONOMER or MetaCyc_GJWR_675_MONOMER

11. ATP:pyruvate 2-O-phosphotransferase (MNXR4545_i), EC 2.7.1.40
   pyruvate + ATP <=> H(+) + ADP + phosphoenolpyruvate  (intracellular)
   Genes: pyk or ndk or ppsA or MetaCyc_GJWR_565_MONOMER

12. ATP:pyruvate,water phosphotransferase (MNXR4414_i), EC 2.7.9.2
   H2O + pyruvate + ATP <=> 2 H(+) + AMP + phosphoenolpyruvate + phosphate  (intracellular)
   Genes: ppsA or pyk or MetaCyc_GJWR_93_MONOMER

13. NTP:pyruvate O2-phosphotransferase (MNXR15015_i), EC 2.7.1.40
   pyruvate + ribonucleoside triphosphate <=> ribonucleoside diphosphate + phosphoenolpyruvate  (intracellular)
   Genes: pyk or ppsA

14. ATP:oxaloacetate carboxy-lyase (transphosphorylating;phosphoenolpyruvate-forming) (MNXR4383_i), EC 4.1.1.49
   CO(2) + ADP + phosphoenolpyruvate <=> ATP + oxaloacetate  (intracellular)
   Genes: ppcA or PH_RS01400 or MetaCyc_GJWR_19_MONOMER

15. oxaloacetate carboxy-lyase (pyruvate-forming) (MNXR3932_i), EC 1.1.1.38, 1.1.1.40, 4.1.1.-, 4.1.1.3
   H(+) + oxaloacetate <=> CO(2) + pyruvate  (intracellular)
   Genes: PH_RS06030 or PH_RS03940 or MetaCyc_GJWR_832_MONOMER

16. pyruvate:thiamin diphosphate acetaldehydetransferase (decarboxylating) (MNXR59103_i), EC 1.2.4.1, 2.2.1.6, 4.1.1.1
   H(+) + H(+) + pyruvate + Thiamine diphosphate <=> CO(2) + 2-Hydroxyethyl-ThPP  (intracellular)
   Genes: porD or porA or porB

17. R03270 (MNXR59470_i), EC 1.2.4.1
   H(+) + [Dihydrolipoyllysine-residue acetyltransferase] S-acetyldihydrolipoyllysine + Thiamine diphosphate <=> 2-Hydroxyethyl-ThPP + Enzyme N6-(lipoyl)lysine  (intracellular)
   Genes: porD or porA or porB

18. enzyme N6-(dihydrolipoyl)lysine:NAD+ oxidoreductase (MNXR60456_i), EC 1.8.1.4
   H(+) + NADH(2-) + Enzyme N6-(lipoyl)lysine <=> dihydrolipoylprotein + NAD(+)  (intracellular)
   Genes: PH_RS07835 or PH_RS07840 or PH_RS07845 or PH_RS07850 or PH_RS07855 or PH_RS07860 or PH_RS07865 or porD or porA or porB

19. acetyl-CoA:enzyme N6-(dihydrolipoyl)lysine S-acetyltransferase (MNXR15075_i), EC 2.3.1.12
   dihydrolipoylprotein + acetyl-CoA(4-) <=> CoA + [Dihydrolipoyllysine-residue acetyltransferase] S-acetyldihydrolipoyllysine  (intracellular)
   Genes: porD or porA or porB

20. diphosphate:oxaloacetate carboxy-lyase (transphosphorylating;phosphoenolpyruvate-forming) (MNXR6073_i), EC 4.1.1.38
   CO(2) + phosphoenolpyruvate + phosphate <=> diphosphate(3-) + oxaloacetate  (intracellular)
   Genes: MetaCyc_GJWR_19_MONOMER

21. Acetyl-CoA:formate C-acetyltransferase (MNXR4175_i), EC 1.97.1.4, 2.3.1.54
   CoA + pyruvate <=> acetyl-CoA(4-) + formate  (intracellular)
   Genes: porD or porA or porB

22. Acetate:CoA ligase (ADP-forming) (MNXR9724_i), EC 6.2.1.13
   CoA + acetate + ATP <=> acetyl-CoA(4-) + ADP + phosphate  (intracellular)
   Genes: acs or PH_RS08200 or MetaCyc_GJWR_1517_MONOMER

23. Acetyl-CoA:acetyl-CoA C-acetyltransferase (MNXR341_i), EC 2.3.1.16, 2.3.1.9
   CoA + acetoacetyl-CoA(4-) <=> 2 acetyl-CoA(4-)  (intracellular)
   Genes: PH_RS03165

24. acetyl-CoA:3-methyl-2-oxobutanoate C-acetyltransferase (thioester-hydrolysing, carboxymethyl-forming) (MNXR3135_i), EC 2.3.3.13, 4.1.3.12
   H2O + acetyl-CoA(4-) + 3-methyl-2-oxobutanoate <=> H(+) + CoA + (2S)-2-isopropylmalate(2-)  (intracellular)
   Genes: lysS or MetaCyc_GJWR_1724_MONOMER

25. Acetyl phosphate phosphohydrolase (MNXR461_i), EC 3.6.1.7
   H2O + acetyl phosphate(2-) <=> H(+) + acetate + phosphate  (intracellular)
   Genes: PH_RS01365